One subsystem of 2775506928_genes (wtscott31/megasphaera-mjr8396c-gem), a genome-scale metabolic model of an organism or community that the file does not name: 13 reactions and 3 genes.

- H2O + H+ + Adenosine -> NH3 + Inosine in the cytosol. Adenosine aminohydrolase (EC 3.5.4.4), no gene assigned. KEGG R01560; MetaNetX MNXR95432.
- Phosphate + Inosine <-> Ribose 1-phosphate + HYXN in the cytosol. inosine:phosphate alpha-D-ribosyltransferase (EC 2.4.2.1), encoded by 2776382873 or 2776383271. KEGG R01863; MetaNetX MNXR103347.
- Phosphate + Deoxyinosine <-> HYXN + deoxyribose-1-phosphate in the cytosol. Deoxyinosine:orthophosphate ribosyltransferase (EC 2.4.2.2, 2.4.2.4), encoded by 2776381847 or 2776382873 or 2776383271. KEGG R02748; MetaNetX MNXR103348.
- Phosphate + Deoxyguanosine <-> Guanine + deoxyribose-1-phosphate in the cytosol. Deoxyguanosine:orthophosphate ribosyltransferase (EC 2.4.2.2, 2.4.2.4), encoded by 2776381847 or 2776382873 or 2776383271. KEGG R01969; MetaNetX MNXR103346.
- Phosphate + Guanosine <-> Ribose 1-phosphate + Guanine in the cytosol. guanosine:phosphate alpha-D-ribosyltransferase (EC 2.4.2.1), encoded by 2776382873 or 2776383271. KEGG R02147; MetaNetX MNXR103345.
- Phosphate + Adenosine <-> Adenine + Ribose 1-phosphate in the cytosol. Adenosine:phosphate alpha-D-ribosyltransferase (EC 2.4.2.1), encoded by 2776382873 or 2776383271. KEGG R01561; MetaNetX MNXR103343.
- Phosphate + Deoxyadenosine <-> Adenine + deoxyribose-1-phosphate in the cytosol. Deoxyadenosine:orthophosphate ribosyltransferase (EC 2.4.2.1), encoded by 2776382873 or 2776383271. KEGG R02557; MetaNetX MNXR103344.
- Phosphate + Deoxyuridine <-> Uracil + deoxyribose-1-phosphate in the cytosol. deoxyuridine:orthophosphate 2-deoxy-D-ribosyltransferase (EC 2.4.2.2, 2.4.2.4), encoded by 2776381847 or 2776382873 or 2776383271. KEGG R02484; MetaNetX MNXR97818.
- Phosphate + Nebularine <-> Ribose 1-phosphate + Purine in the cytosol. purine-nucleoside:phosphate ribosyltransferase (EC 2.4.2.1), encoded by 2776382873 or 2776383271. KEGG R08368; MetaNetX MNXR103350.
- Phosphate + N-Ribosylnicotinamide -> H+ + Ribose 1-phosphate + Nicotinamide in the cytosol. N-Ribosylnicotinamide:orthophosphate ribosyltransferase (EC 2.4.2.1), encoded by 2776382873 or 2776383271. KEGG R02294; MetaNetX MNXR103048.
- Phosphate + Nicotinate D-ribonucleoside -> H+ + Ribose 1-phosphate + Niacin in the cytosol. Nicotinate D-ribonucleoside:orthophosphate ribosyltransferase (EC 2.4.2.1), encoded by 2776382873 or 2776383271. KEGG R02295; MetaNetX MNXR102011.
- Phosphate + Xanthosine -> Ribose 1-phosphate + XAN in the cytosol. Xanthosine:orthophosphate ribosyltransferase (EC 2.4.2.1), encoded by 2776382873 or 2776383271. KEGG R02297; MetaNetX MNXR103349.
- H2O + H+ + Deoxyadenosine -> NH3 + Deoxyinosine in the cytosol. Deoxyadenosine aminohydrolase (EC 3.5.4.4), no gene assigned. KEGG R02556; MetaNetX MNXR97076.

Subsystem: purine deoxyribonucleosides degradation I